The Consensus Genome-Scale Metabolic Model of Yeast (SysBioChalmers/MESBcourse): Reactions with no subsystem (part 14 of 15)
Organism: Saccharomyces cerevisiae S288C
2346 reactions and 872 genes.

2035. MAG lipase (1-16:0), lipid particle (r_3308), EC 3.1.1.23
   H2O + 1-monoglyceride (16:0) -> H+ + palmitate + glycerol  (lipid particle)
   Genes: YJU3

2036. diacylglycerol acyltransferase (1-16:1, 2-16:1, 3-18:1), lipid particle (r_2426), EC 2.3.1.20, 2.3.1.22
   oleoyl-CoA + diglyceride (1-16:1, 2-16:1) -> CoA + triglyceride (1-16:1, 2-16:1, 3-18:1)  (lipid particle)
   Genes: DGA1

2037. TAG lipase (1-16:1, 2-16:1, 3-18:1), lipid particle (r_3271), EC 3.1.1.-, 3.1.1.3
   triglyceride (1-16:1, 2-16:1, 3-18:1) + H2O -> H+ + oleate + diglyceride (1-16:1, 2-16:1)  (lipid particle)
   Genes: LDH1 or TGL4 or TGL3 or TGL5

2038. diacylglycerol acyltransferase (1-16:1, 2-16:1, 3-16:0), lipid particle (r_2402), EC 2.3.1.20, 2.3.1.22
   palmitoyl-CoA + diglyceride (1-16:1, 2-16:1) -> CoA + triglyceride (1-16:1, 2-16:1, 3-16:0)  (lipid particle)
   Genes: DGA1

2039. TAG lipase (1-16:1, 2-16:1, 3-16:0), lipid particle (r_3268), EC 3.1.1.-, 3.1.1.3
   triglyceride (1-16:1, 2-16:1, 3-16:0) + H2O -> H+ + palmitate + diglyceride (1-16:1, 2-16:1)  (lipid particle)
   Genes: LDH1 or TGL4 or TGL3 or TGL5

2040. diacylglycerol acyltransferase (1-16:1, 2-16:1, 3-16:1), lipid particle (r_2410), EC 2.3.1.20, 2.3.1.22
   palmitoleoyl-CoA(4-) + diglyceride (1-16:1, 2-16:1) -> CoA + triglyceride (1-16:1, 2-16:1, 3-16:1)  (lipid particle)
   Genes: DGA1

2041. TAG lipase (1-16:1, 2-16:1, 3-16:1), lipid particle (r_3269), EC 3.1.1.-, 3.1.1.3
   triglyceride (1-16:1, 2-16:1, 3-16:1) + H2O -> H+ + palmitoleate + diglyceride (1-16:1, 2-16:1)  (lipid particle)
   Genes: LDH1 or TGL4 or TGL3 or TGL5

2042. diacylglycerol acyltransferase (1-16:1, 2-16:1, 3-18:0), lipid particle (r_2418), EC 2.3.1.20, 2.3.1.22
   stearoyl-CoA + diglyceride (1-16:1, 2-16:1) -> CoA + triglyceride (1-16:1, 2-16:1, 3-18:0)  (lipid particle)
   Genes: DGA1

2043. TAG lipase (1-16:1, 2-16:1, 3-18:0), lipid particle (r_3270), EC 3.1.1.-, 3.1.1.3
   triglyceride (1-16:1, 2-16:1, 3-18:0) + H2O -> H+ + stearate + diglyceride (1-16:1, 2-16:1)  (lipid particle)
   Genes: LDH1 or TGL4 or TGL3 or TGL5

2044. DAG lipase (1-16:1, 2-16:1), lipid particle (r_3297), EC 3.1.1.3
   diglyceride (1-16:1, 2-16:1) + H2O -> H+ + palmitoleate + 1-monoglyceride (16:1)  (lipid particle)
   Genes: ATG15 or TGL3

2045. MAG lipase (1-16:1), lipid particle (r_3309), EC 3.1.1.23
   H2O + 1-monoglyceride (16:1) -> H+ + palmitoleate + glycerol  (lipid particle)
   Genes: YJU3

2046. diacylglycerol acyltransferase (1-16:1, 2-18:1, 3-18:1), lipid particle (r_2427), EC 2.3.1.20, 2.3.1.22
   oleoyl-CoA + diglyceride (1-16:1, 2-18:1) -> CoA + triglyceride (1-16:1, 2-18:1, 3-18:1)  (lipid particle)
   Genes: DGA1

2047. TAG lipase (1-16:1, 2-18:1, 3-18:1), lipid particle (r_3287), EC 3.1.1.-, 3.1.1.3
   triglyceride (1-16:1, 2-18:1, 3-18:1) + H2O -> H+ + oleate + diglyceride (1-16:1, 2-18:1)  (lipid particle)
   Genes: LDH1 or TGL4 or TGL3 or TGL5

2048. diacylglycerol acyltransferase (1-16:1, 2-18:1, 3-16:0), lipid particle (r_2403), EC 2.3.1.20, 2.3.1.22
   palmitoyl-CoA + diglyceride (1-16:1, 2-18:1) -> CoA + triglyceride (1-16:1, 2-18:1, 3-16:0)  (lipid particle)
   Genes: DGA1

2049. TAG lipase (1-16:1, 2-18:1, 3-16:0), lipid particle (r_3284), EC 3.1.1.-, 3.1.1.3
   triglyceride (1-16:1, 2-18:1, 3-16:0) + H2O -> H+ + palmitate + diglyceride (1-16:1, 2-18:1)  (lipid particle)
   Genes: LDH1 or TGL4 or TGL3 or TGL5

2050. diacylglycerol acyltransferase (1-16:1, 2-18:1, 3-16:1), lipid particle (r_2411), EC 2.3.1.20, 2.3.1.22
   palmitoleoyl-CoA(4-) + diglyceride (1-16:1, 2-18:1) -> CoA + triglyceride (1-16:1, 2-18:1, 3-16:1)  (lipid particle)
   Genes: DGA1

2051. TAG lipase (1-16:1, 2-18:1, 3-16:1), lipid particle (r_3285), EC 3.1.1.-, 3.1.1.3
   triglyceride (1-16:1, 2-18:1, 3-16:1) + H2O -> H+ + palmitoleate + diglyceride (1-16:1, 2-18:1)  (lipid particle)
   Genes: LDH1 or TGL4 or TGL3 or TGL5

2052. diacylglycerol acyltransferase (1-16:1, 2-18:1, 3-18:0), lipid particle (r_2419), EC 2.3.1.20, 2.3.1.22
   stearoyl-CoA + diglyceride (1-16:1, 2-18:1) -> CoA + triglyceride (1-16:1, 2-18:1, 3-18:0)  (lipid particle)
   Genes: DGA1

2053. TAG lipase (1-16:1, 2-18:1, 3-18:0), lipid particle (r_3286), EC 3.1.1.-, 3.1.1.3
   triglyceride (1-16:1, 2-18:1, 3-18:0) + H2O -> H+ + stearate + diglyceride (1-16:1, 2-18:1)  (lipid particle)
   Genes: LDH1 or TGL4 or TGL3 or TGL5

2054. DAG lipase (1-16:1, 2-18:1), lipid particle (r_3301), EC 3.1.1.3
   diglyceride (1-16:1, 2-18:1) + H2O -> H+ + oleate + 1-monoglyceride (16:1)  (lipid particle)
   Genes: TGL3

2055. diacylglycerol acyltransferase (1-18:0, 2-16:1, 3-18:1), lipid particle (r_2428), EC 2.3.1.20, 2.3.1.22
   oleoyl-CoA + diglyceride (1-18:0, 2-16:1) -> CoA + triglyceride (1-18:0, 2-16:1, 3-18:1)  (lipid particle)
   Genes: DGA1

2056. TAG lipase (1-18:0, 2-16:1, 3-18:1), lipid particle (r_3275), EC 3.1.1.-, 3.1.1.3
   triglyceride (1-18:0, 2-16:1, 3-18:1) + H2O -> H+ + oleate + diglyceride (1-18:0, 2-16:1)  (lipid particle)
   Genes: LDH1 or TGL4 or TGL3 or TGL5

2057. diacylglycerol acyltransferase (1-18:0, 2-16:1, 3-16:0), lipid particle (r_2404), EC 2.3.1.20, 2.3.1.22
   palmitoyl-CoA + diglyceride (1-18:0, 2-16:1) -> CoA + triglyceride (1-18:0, 2-16:1, 3-16:0)  (lipid particle)
   Genes: DGA1

2058. TAG lipase (1-18:0, 2-16:1, 3-16:0), lipid particle (r_3272), EC 3.1.1.-, 3.1.1.3
   triglyceride (1-18:0, 2-16:1, 3-16:0) + H2O -> H+ + palmitate + diglyceride (1-18:0, 2-16:1)  (lipid particle)
   Genes: LDH1 or TGL4 or TGL3 or TGL5

2059. diacylglycerol acyltransferase (1-18:0, 2-16:1, 3-16:1), lipid particle (r_2412), EC 2.3.1.20, 2.3.1.22
   palmitoleoyl-CoA(4-) + diglyceride (1-18:0, 2-16:1) -> CoA + triglyceride (1-18:0, 2-16:1, 3-16:1)  (lipid particle)
   Genes: DGA1

2060. TAG lipase (1-18:0, 2-16:1, 3-16:1), lipid particle (r_3273), EC 3.1.1.-, 3.1.1.3
   triglyceride (1-18:0, 2-16:1, 3-16:1) + H2O -> H+ + palmitoleate + diglyceride (1-18:0, 2-16:1)  (lipid particle)
   Genes: LDH1 or TGL4 or TGL3 or TGL5

2061. diacylglycerol acyltransferase (1-18:0, 2-16:1, 3-18:0), lipid particle (r_2420), EC 2.3.1.20, 2.3.1.22
   stearoyl-CoA + diglyceride (1-18:0, 2-16:1) -> CoA + triglyceride (1-18:0, 2-16:1, 3-18:0)  (lipid particle)
   Genes: DGA1

2062. TAG lipase (1-18:0, 2-16:1, 3-18:0), lipid particle (r_3274), EC 3.1.1.-, 3.1.1.3
   triglyceride (1-18:0, 2-16:1, 3-18:0) + H2O -> H+ + stearate + diglyceride (1-18:0, 2-16:1)  (lipid particle)
   Genes: LDH1 or TGL4 or TGL3 or TGL5

2063. DAG lipase (1-18:0, 2-16:1), lipid particle (r_3298), EC 3.1.1.3
   diglyceride (1-18:0, 2-16:1) + H2O -> H+ + palmitoleate + 1-monoglyceride (18:0)  (lipid particle)
   Genes: TGL3

2064. MAG lipase (1-18:0), lipid particle (r_3310), EC 3.1.1.23
   H2O + 1-monoglyceride (18:0) -> H+ + stearate + glycerol  (lipid particle)
   Genes: YJU3

2065. diacylglycerol acyltransferase (1-18:0, 2-18:1, 3-18:1), lipid particle (r_2429), EC 2.3.1.20, 2.3.1.22
   oleoyl-CoA + diglyceride (1-18:0, 2-18:1) -> CoA + triglyceride (1-18:0, 2-18:1, 3-18:1)  (lipid particle)
   Genes: DGA1

2066. TAG lipase (1-18:0, 2-18:1, 3-18:1), lipid particle (r_3291), EC 3.1.1.-, 3.1.1.3
   triglyceride (1-18:0, 2-18:1, 3-18:1) + H2O -> H+ + oleate + diglyceride (1-18:0, 2-18:1)  (lipid particle)
   Genes: LDH1 or TGL4 or TGL3 or TGL5

2067. diacylglycerol acyltransferase (1-18:0, 2-18:1, 3-16:0), lipid particle (r_2405), EC 2.3.1.20, 2.3.1.22
   palmitoyl-CoA + diglyceride (1-18:0, 2-18:1) -> CoA + triglyceride (1-18:0, 2-18:1, 3-16:0)  (lipid particle)
   Genes: DGA1

2068. TAG lipase (1-18:0, 2-18:1, 3-16:0), lipid particle (r_3288), EC 3.1.1.-, 3.1.1.3
   triglyceride (1-18:0, 2-18:1, 3-16:0) + H2O -> H+ + palmitate + diglyceride (1-18:0, 2-18:1)  (lipid particle)
   Genes: LDH1 or TGL4 or TGL3 or TGL5

2069. diacylglycerol acyltransferase (1-18:0, 2-18:1, 3-16:1), lipid particle (r_2413), EC 2.3.1.20, 2.3.1.22
   palmitoleoyl-CoA(4-) + diglyceride (1-18:0, 2-18:1) -> CoA + triglyceride (1-18:0, 2-18:1, 3-16:1)  (lipid particle)
   Genes: DGA1

2070. TAG lipase (1-18:0, 2-18:1, 3-16:1), lipid particle (r_3289), EC 3.1.1.-, 3.1.1.3
   triglyceride (1-18:0, 2-18:1, 3-16:1) + H2O -> H+ + palmitoleate + diglyceride (1-18:0, 2-18:1)  (lipid particle)
   Genes: LDH1 or TGL4 or TGL3 or TGL5

2071. diacylglycerol acyltransferase (1-18:0, 2-18:1, 3-18:0), lipid particle (r_2421), EC 2.3.1.20, 2.3.1.22
   stearoyl-CoA + diglyceride (1-18:0, 2-18:1) -> CoA + triglyceride (1-18:0, 2-18:1, 3-18:0)  (lipid particle)
   Genes: DGA1

2072. TAG lipase (1-18:0, 2-18:1, 3-18:0), lipid particle (r_3290), EC 3.1.1.-, 3.1.1.3
   triglyceride (1-18:0, 2-18:1, 3-18:0) + H2O -> H+ + stearate + diglyceride (1-18:0, 2-18:1)  (lipid particle)
   Genes: LDH1 or TGL4 or TGL3 or TGL5

2073. DAG lipase (1-18:0, 2-18:1), lipid particle (r_3302), EC 3.1.1.3
   diglyceride (1-18:0, 2-18:1) + H2O -> H+ + oleate + 1-monoglyceride (18:0)  (lipid particle)
   Genes: TGL3

2074. diacylglycerol acyltransferase (1-18:1, 2-16:1, 3-18:1), lipid particle (r_2430), EC 2.3.1.20, 2.3.1.22
   oleoyl-CoA + diglyceride (1-18:1, 2-16:1) -> CoA + triglyceride (1-18:1, 2-16:1, 3-18:1)  (lipid particle)
   Genes: DGA1

2075. TAG lipase (1-18:1, 2-16:1, 3-18:1), lipid particle (r_3279), EC 3.1.1.-, 3.1.1.3
   triglyceride (1-18:1, 2-16:1, 3-18:1) + H2O -> H+ + oleate + diglyceride (1-18:1, 2-16:1)  (lipid particle)
   Genes: LDH1 or TGL4 or TGL3 or TGL5

2076. diacylglycerol acyltransferase (1-18:1, 2-16:1, 3-16:0), lipid particle (r_2406), EC 2.3.1.20, 2.3.1.22
   palmitoyl-CoA + diglyceride (1-18:1, 2-16:1) -> CoA + triglyceride (1-18:1, 2-16:1, 3-16:0)  (lipid particle)
   Genes: DGA1

2077. TAG lipase (1-18:1, 2-16:1, 3-16:0), lipid particle (r_3276), EC 3.1.1.-, 3.1.1.3
   triglyceride (1-18:1, 2-16:1, 3-16:0) + H2O -> H+ + palmitate + diglyceride (1-18:1, 2-16:1)  (lipid particle)
   Genes: LDH1 or TGL4 or TGL3 or TGL5

2078. diacylglycerol acyltransferase (1-18:1, 2-16:1, 3-16:1), lipid particle (r_2414), EC 2.3.1.20, 2.3.1.22
   palmitoleoyl-CoA(4-) + diglyceride (1-18:1, 2-16:1) -> CoA + triglyceride (1-18:1, 2-16:1, 3-16:1)  (lipid particle)
   Genes: DGA1

2079. TAG lipase (1-18:1, 2-16:1, 3-16:1), lipid particle (r_3277), EC 3.1.1.-, 3.1.1.3
   triglyceride (1-18:1, 2-16:1, 3-16:1) + H2O -> H+ + palmitoleate + diglyceride (1-18:1, 2-16:1)  (lipid particle)
   Genes: LDH1 or TGL4 or TGL3 or TGL5

2080. diacylglycerol acyltransferase (1-18:1, 2-16:1, 3-18:0), lipid particle (r_2422), EC 2.3.1.20, 2.3.1.22
   stearoyl-CoA + diglyceride (1-18:1, 2-16:1) -> CoA + triglyceride (1-18:1, 2-16:1, 3-18:0)  (lipid particle)
   Genes: DGA1

2081. TAG lipase (1-18:1, 2-16:1, 3-18:0), lipid particle (r_3278), EC 3.1.1.-, 3.1.1.3
   triglyceride (1-18:1, 2-16:1, 3-18:0) + H2O -> H+ + stearate + diglyceride (1-18:1, 2-16:1)  (lipid particle)
   Genes: LDH1 or TGL4 or TGL3 or TGL5

2082. DAG lipase (1-18:1, 2-16:1), lipid particle (r_3299), EC 3.1.1.3
   diglyceride (1-18:1, 2-16:1) + H2O -> H+ + palmitoleate + 1-monoglyceride (18:1)  (lipid particle)
   Genes: TGL3

2083. MAG lipase (1-18:1), lipid particle (r_3311), EC 3.1.1.23
   H2O + 1-monoglyceride (18:1) -> H+ + oleate + glycerol  (lipid particle)
   Genes: YJU3

2084. diacylglycerol acyltransferase (1-18:1, 2-18:1, 3-18:1), lipid particle (r_2431), EC 2.3.1.20, 2.3.1.22
   oleoyl-CoA + diglyceride (1-18:1, 2-18:1) -> CoA + triglyceride (1-18:1, 2-18:1, 3-18:1)  (lipid particle)
   Genes: DGA1

2085. TAG lipase (1-18:1, 2-18:1, 3-18:1), lipid particle (r_3295), EC 3.1.1.-, 3.1.1.3
   triglyceride (1-18:1, 2-18:1, 3-18:1) + H2O -> H+ + oleate + diglyceride (1-18:1, 2-18:1)  (lipid particle)
   Genes: LDH1 or TGL4 or TGL3 or TGL5

2086. diacylglycerol acyltransferase (1-18:1, 2-18:1, 3-16:0), lipid particle (r_2407), EC 2.3.1.20, 2.3.1.22
   palmitoyl-CoA + diglyceride (1-18:1, 2-18:1) -> CoA + triglyceride (1-18:1, 2-18:1, 3-16:0)  (lipid particle)
   Genes: DGA1

2087. TAG lipase (1-18:1, 2-18:1, 3-16:0), lipid particle (r_3292), EC 3.1.1.-, 3.1.1.3
   triglyceride (1-18:1, 2-18:1, 3-16:0) + H2O -> H+ + palmitate + diglyceride (1-18:1, 2-18:1)  (lipid particle)
   Genes: LDH1 or TGL4 or TGL3 or TGL5

2088. diacylglycerol acyltransferase (1-18:1, 2-18:1, 3-16:1), lipid particle (r_2415), EC 2.3.1.20, 2.3.1.22
   palmitoleoyl-CoA(4-) + diglyceride (1-18:1, 2-18:1) -> CoA + triglyceride (1-18:1, 2-18:1, 3-16:1)  (lipid particle)
   Genes: DGA1

2089. TAG lipase (1-18:1, 2-18:1, 3-16:1), lipid particle (r_3293), EC 3.1.1.-, 3.1.1.3
   triglyceride (1-18:1, 2-18:1, 3-16:1) + H2O -> H+ + palmitoleate + diglyceride (1-18:1, 2-18:1)  (lipid particle)
   Genes: LDH1 or TGL4 or TGL3 or TGL5

2090. diacylglycerol acyltransferase (1-18:1, 2-18:1, 3-18:0), lipid particle (r_2423), EC 2.3.1.20, 2.3.1.22
   stearoyl-CoA + diglyceride (1-18:1, 2-18:1) -> CoA + triglyceride (1-18:1, 2-18:1, 3-18:0)  (lipid particle)
   Genes: DGA1

2091. TAG lipase (1-18:1, 2-18:1, 3-18:0), lipid particle (r_3294), EC 3.1.1.-, 3.1.1.3
   triglyceride (1-18:1, 2-18:1, 3-18:0) + H2O -> H+ + stearate + diglyceride (1-18:1, 2-18:1)  (lipid particle)
   Genes: LDH1 or TGL4 or TGL3 or TGL5

2092. DAG lipase (1-18:1, 2-18:1), lipid particle (r_3303), EC 3.1.1.3
   diglyceride (1-18:1, 2-18:1) + H2O -> H+ + oleate + 1-monoglyceride (18:1)  (lipid particle)
   Genes: TGL3

2093. lysoPE (1-16:0) oleoyl-CoA acyltransferase, lipid particle (r_3312), EC 3.1.1.3
   oleoyl-CoA + 1-acylglycerophosphoethanolamine (16:0) -> CoA + phosphatidylethanolamine (1-16:0, 2-18:1)  (lipid particle)
   Genes: TGL3

2094. PE phospholipase A2 (1-16:0, 2-18:1), lipid particle (r_3328), EC 3.1.1.3
   H2O + phosphatidylethanolamine (1-16:0, 2-18:1) -> H+ + oleate + 1-acylglycerophosphoethanolamine (16:0)  (lipid particle)
   Genes: TGL4

2095. lysoPE (1-16:1) oleoyl-CoA acyltransferase, lipid particle (r_3313), EC 3.1.1.3
   oleoyl-CoA + 1-acylglycerophosphoethanolamine (16:1) -> CoA + phosphatidylethanolamine (1-16:1, 2-18:1)  (lipid particle)
   Genes: TGL3

2096. PE phospholipase A2 (1-16:1, 2-18:1), lipid particle (r_3329), EC 3.1.1.3
   H2O + phosphatidylethanolamine (1-16:1, 2-18:1) -> H+ + oleate + 1-acylglycerophosphoethanolamine (16:1)  (lipid particle)
   Genes: TGL4

2097. lysoPE (1-18:0) oleoyl-CoA acyltransferase, lipid particle (r_3314), EC 3.1.1.3
   oleoyl-CoA + 1-acylglycerophosphoethanolamine (18:0) -> CoA + phosphatidylethanolamine (1-18:0, 2-18:1)  (lipid particle)
   Genes: TGL3

2098. PE phospholipase A2 (1-18:0, 2-18:1), lipid particle (r_3330), EC 3.1.1.3
   H2O + phosphatidylethanolamine (1-18:0, 2-18:1) -> H+ + oleate + 1-acylglycerophosphoethanolamine (18:0)  (lipid particle)
   Genes: TGL4

2099. lysoPE (1-18:1) oleoyl-CoA acyltransferase, lipid particle (r_3315), EC 3.1.1.3
   oleoyl-CoA + 1-acylglycerophosphoethanolamine (18:1) -> CoA + phosphatidylethanolamine (1-18:1, 2-18:1)  (lipid particle)
   Genes: TGL3

2100. PE phospholipase A2 (1-18:1, 2-18:1), lipid particle (r_3331), EC 3.1.1.3
   H2O + phosphatidylethanolamine (1-18:1, 2-18:1) -> H+ + oleate + 1-acylglycerophosphoethanolamine (18:1)  (lipid particle)
   Genes: TGL4

2101. DAG lipase (1-16:0, 2-16:1), lipid particle (r_3296), EC 3.1.1.3
   diglyceride (1-16:0, 2-16:1) + H2O -> H+ + palmitoleate + 1-monoglyceride (16:0)  (lipid particle)
   Genes: TGL3

2102. ergosteryl ester hydrolase (18:1), lipid particle (r_3253), EC 3.1.1.13
   H2O + ergosteryl oleate -> ergosterol + H+ + oleate  (lipid particle)
   Genes: TGL1 or YEH1

2103. episteryl ester hydrolase (16:1), lipid particle (r_3254), EC 3.1.1.13
   H2O + episteryl palmitoleate -> H+ + palmitoleate + episterol  (lipid particle)
   Genes: YEH1

2104. episteryl ester hydrolase (18:1), lipid particle (r_3255), EC 3.1.1.13
   H2O + episteryl oleate -> H+ + oleate + episterol  (lipid particle)
   Genes: YEH1

2105. fecosteryl ester hydrolase (16:1), lipid particle (r_3256), EC 3.1.1.13
   H2O + fecosteryl palmitoleate -> fecosterol + H+ + palmitoleate  (lipid particle)
   Genes: YEH1

2106. fecosteryl ester hydrolase (18:1), lipid particle (r_3257), EC 3.1.1.13
   H2O + fecosteryl oleate -> fecosterol + H+ + oleate  (lipid particle)
   Genes: YEH1

2107. lanosteryl ester hydrolase (16:1), lipid particle (r_3258), EC 3.1.1.13
   H2O + lanosteryl palmitoleate -> H+ + palmitoleate + lanosterol  (lipid particle)
   Genes: YEH1

2108. lanosteryl ester hydrolase (18:1), lipid particle (r_3259), EC 3.1.1.13
   H2O + lanosteryl oleate -> H+ + oleate + lanosterol  (lipid particle)
   Genes: YEH1

2109. zymosteryl ester hydrolase (16:1), lipid particle (r_3260), EC 3.1.1.13
   H2O + zymosteryl palmitoleate -> H+ + zymosterol + palmitoleate  (lipid particle)
   Genes: YEH1

2110. zymosteryl ester hydrolase (18:1), lipid particle (r_3261), EC 3.1.1.13
   H2O + zymosteryl oleate -> H+ + zymosterol + oleate  (lipid particle)
   Genes: YEH1

2111. zymosteryl ester hydrolase (16:1), cell envelope (r_3262), EC 3.1.1.13
   H2O + zymosteryl palmitoleate -> H+ + zymosterol + palmitoleate  (cell envelope)
   Genes: YEH2

2112. zymosteryl ester hydrolase (18:1), cell envelope (r_3263), EC 3.1.1.13
   H2O + zymosteryl oleate -> H+ + zymosterol + oleate  (cell envelope)
   Genes: YEH2

2113. DAG lipase (1-16:0, 2-18:1), mitochondrion (r_3304), EC 3.1.1.3
   H2O + diglyceride (1-16:0, 2-18:1) -> H+ + 1-monoglyceride (16:0) + oleate  (mitochondrion)
   Genes: TGL2

2114. DAG lipase (1-16:1, 2-18:1), mitochondrion (r_3305), EC 3.1.1.3
   H2O + diglyceride (1-16:1, 2-18:1) -> H+ + oleate + 1-monoglyceride (16:1)  (mitochondrion)
   Genes: TGL2

2115. DAG lipase (1-18:0, 2-18:1), mitochondrion (r_3306), EC 3.1.1.3
   H2O + diglyceride (1-18:0, 2-18:1) -> H+ + oleate + 1-monoglyceride (18:0)  (mitochondrion)
   Genes: TGL2

2116. DAG lipase (1-18:1, 2-18:1), mitochondrion (r_3307), EC 3.1.1.3
   H2O + diglyceride (1-18:1, 2-18:1) -> H+ + oleate + 1-monoglyceride (18:1)  (mitochondrion)
   Genes: TGL2

2117. PC phospholipase A2 (1-16:0, 2-16:1), lipid particle (r_3316), EC 3.1.1.3
   H2O + phosphatidylcholine (1-16:0, 2-16:1) -> H+ + palmitoleate + 1-acylglycerophosphocholine (16:0)  (lipid particle)
   Genes: TGL4

2118. PC phospholipase A2 (1-16:1, 2-16:1), lipid particle (r_3317), EC 3.1.1.3
   H2O + phosphatidylcholine (1-16:1, 2-16:1) -> H+ + palmitoleate + 1-acylglycerophosphocholine (16:1)  (lipid particle)
   Genes: TGL4

2119. PC phospholipase A2 (1-18:0, 2-16:1), lipid particle (r_3318), EC 3.1.1.3
   H2O + phosphatidylcholine (1-18:0, 2-16:1) -> H+ + palmitoleate + 1-acylglycerophosphocholine (18:0)  (lipid particle)
   Genes: TGL4

2120. PC phospholipase A2 (1-18:1, 2-16:1), lipid particle (r_3319), EC 3.1.1.3
   H2O + phosphatidylcholine (1-18:1, 2-16:1) -> H+ + palmitoleate + 1-acylglycerophosphocholine (18:1)  (lipid particle)
   Genes: TGL4

2121. PC phospholipase A2 (1-16:0, 2-18:1), lipid particle (r_3320), EC 3.1.1.3
   H2O + phosphatidylcholine (1-16:0, 2-18:1) -> H+ + oleate + 1-acylglycerophosphocholine (16:0)  (lipid particle)
   Genes: TGL4

2122. PC phospholipase A2 (1-16:1, 2-18:1), lipid particle (r_3321), EC 3.1.1.3
   H2O + phosphatidylcholine (1-16:1, 2-18:1) -> H+ + oleate + 1-acylglycerophosphocholine (16:1)  (lipid particle)
   Genes: TGL4

2123. PC phospholipase A2 (1-18:0, 2-18:1), lipid particle (r_3322), EC 3.1.1.3
   H2O + phosphatidylcholine (1-18:0, 2-18:1) -> H+ + oleate + 1-acylglycerophosphocholine (18:0)  (lipid particle)
   Genes: TGL4

2124. PC phospholipase A2 (1-18:1, 2-18:1), lipid particle (r_3323), EC 3.1.1.3
   H2O + phosphatidylcholine (1-18:1, 2-18:1) -> H+ + oleate + 1-acylglycerophosphocholine (18:1)  (lipid particle)
   Genes: TGL4

2125. PE phospholipase A2 (1-16:0, 2-16:1), lipid particle (r_3324), EC 3.1.1.3
   H2O + phosphatidylethanolamine (1-16:0, 2-16:1) -> H+ + palmitoleate + 1-acylglycerophosphoethanolamine (16:0)  (lipid particle)
   Genes: TGL4

2126. PE phospholipase A2 (1-16:1, 2-16:1), lipid particle (r_3325), EC 3.1.1.3
   H2O + phosphatidylethanolamine (1-16:1, 2-16:1) -> H+ + palmitoleate + 1-acylglycerophosphoethanolamine (16:1)  (lipid particle)
   Genes: TGL4

2127. PE phospholipase A2 (1-18:0, 2-16:1), lipid particle (r_3326), EC 3.1.1.3
   H2O + phosphatidylethanolamine (1-18:0, 2-16:1) -> H+ + palmitoleate + 1-acylglycerophosphoethanolamine (18:0)  (lipid particle)
   Genes: TGL4

2128. PE phospholipase A2 (1-18:1, 2-16:1), lipid particle (r_3327), EC 3.1.1.3
   H2O + phosphatidylethanolamine (1-18:1, 2-16:1) -> H+ + palmitoleate + 1-acylglycerophosphoethanolamine (18:1)  (lipid particle)
   Genes: TGL4

2129. palmitate [cytoplasm] SLIME rxn (r_3975)
   palmitate -> 0.255421 fatty acid backbone + 0.256429 C16:0 chain  (cytoplasm)
   Note: pseudo-reaction part of the SLIMEr formalism (PR #112); units in mg/gDWh

2130. palmitoleate [cytoplasm] SLIME rxn (r_3976)
   palmitoleate -> 0.253405 fatty acid backbone + 0.254413 C16:1 chain  (cytoplasm)
   Note: pseudo-reaction part of the SLIMEr formalism (PR #112); units in mg/gDWh

2131. stearate [cytoplasm] SLIME rxn (r_3977)
   stearate -> 0.283475 fatty acid backbone + 0.284483 C18:0 chain  (cytoplasm)
   Note: pseudo-reaction part of the SLIMEr formalism (PR #112); units in mg/gDWh

2132. raffinose invertase (r_4042)
   H2O + raffinose -> D-fructose + melibiose  (extracellular)
   Note: model.S(612,2007) curated (PR #222)

2133. non-growth associated maintenance reaction (r_4046)
   ATP + H2O -> ADP + H+ + phosphate  (cytoplasm)

2134. (R)-Acetoin:NAD+ oxidoreductase (r_4153), EC 1.1.1.303
   H+ + NADH + diacetyl -> (R)-acetoin + NAD  (cytoplasm)
   Genes: BDH2
   Note: added after new annotation (PR #142) | rxnDirection curated (PR #227)

2135. Glutamyl-tRNA(Gln) amidotransferase subunit B, mitochondrial (Glu-AdT subunit B) (EC 6.3.5.-) (Cytochrome c oxidase assembly factor PET112) (r_4155)
   ATP + H2O + L-glutamyl-tRNA(Gln) + L-glutamine -> ADP + H+ + L-glutamate + phosphate + Gln-tRNA(Gln)  (mitochondrion)
   Genes: PET112
   Note: added after new annotation (PR #142) | model.S(606,3523) curated (PR #222)

2136. Methionine aminopeptidase 2 (MAP 2) (MetAP 2) (EC 3.4.11.18) (Peptidase M) (r_4156)
   H2O + Met-Ala <-> L-methionine + L-alanine  (vacuole)
   Genes: MAP2 or MAP1
   Note: added after new annotation (PR #142)

2137. Vacuolar aminopeptidase 1 (EC 3.4.11.22) (Aminopeptidase yscI) (Leucine aminopeptidase IV) (LAPIV) (Lysosomal aminopeptidase III) (Polypeptidase) (Vacuolar aminopeptidase I) (r_4203)
   H2O + Ala-Gly <-> L-alanine + L-glycine  (vacuole)
   Genes: APE1
   Note: added after new annotation (PR #142)

2138. Vacuolar aminopeptidase 1 (EC 3.4.11.22) (Aminopeptidase yscI) (Leucine aminopeptidase IV) (LAPIV) (Lysosomal aminopeptidase III) (Polypeptidase) (Vacuolar aminopeptidase I) (r_4204)
   H2O + Ala-Leu <-> L-leucine + L-alanine  (vacuole)
   Genes: APE1
   Note: added after new annotation (PR #142)

2139. ADP-ribose 1''-phosphate phosphatase (EC 3.1.3.84) (EC 3.2.2.-) ([Protein ADP-ribosylglutamate] hydrolase) (r_4157)
   H2O + ADP-D-ribose 1''-phosphate <-> phosphate + ADP-ribose  (cytoplasm)
   Genes: POA1 or PDL32
   Note: added after new annotation (PR #142)

2140. ADP-ribose pyrophosphatase (EC 3.6.1.13) (ADP-ribose diphosphatase) (ADP-ribose phosphohydrolase) (Adenosine diphosphoribose pyrophosphatase) (ADPR-PPase) (r_4160)
   H2O + ADP-ribose <-> AMP + 2 H+ + D-ribofuranose 5-phosphate  (cytoplasm)
   Genes: YSA1
   Note: added after new annotation (PR #142)

2141. oxalate:CoA ligase (AMP-forming) (r_4164), EC 6.-.-.-
   ATP + CoA + Oxalate <-> AMP + diphosphate + Oxalyl-CoA  (peroxisome)
   Genes: PCS60
   Note: added after new annotation (PR #142)

2142. Putative aryl-alcohol dehydrogenase AAD3 (EC 1.1.1.-) (r_4175)
   NAD + 3-chlorobenzyl alcohol <-> H+ + NADH + 3-chlorobenzaldehyde  (cytoplasm)
   Genes: AAD3 or AAD4 or AAD10 or AAD14 or AAD15 or YPL088W
   Note: added after new annotation (PR #142)

2143. Putative aryl-alcohol dehydrogenase AAD3 (EC 1.1.1.-) (r_4176)
   NAD + 3-hydroxybenzyl alcohol <-> H+ + NADH + 3-hydroxybenzaldehyde  (cytoplasm)
   Genes: AAD3 or AAD4 or AAD10 or AAD14 or AAD15 or YPL088W
   Note: added after new annotation (PR #142)

2144. Putative aryl-alcohol dehydrogenase AAD3 (EC 1.1.1.-) (r_4177)
   NAD + 3-methylbenzyl alcohol <-> H+ + NADH + 3-methylbenzaldehyde  (cytoplasm)
   Genes: AAD3 or AAD4 or AAD10 or AAD14 or AAD15 or YPL088W
   Note: added after new annotation (PR #142)

2145. Putative aryl-alcohol dehydrogenase AAD3 (EC 1.1.1.-) (r_4178)
   NAD + 4-isopropylbenzyl alcohol <-> H+ + NADH + p-cumic aldehyde  (cytoplasm)
   Genes: AAD3 or AAD4 or AAD10 or AAD14 or AAD15 or YPL088W
   Note: added after new annotation (PR #142)

2146. Putative aryl-alcohol dehydrogenase AAD3 (EC 1.1.1.-) (r_4179)
   NAD + 4-methylbenzyl alcohol <-> H+ + NADH + 4-methylbenzaldehyde  (cytoplasm)
   Genes: AAD3 or AAD4 or AAD10 or AAD14 or AAD15 or YPL088W
   Note: added after new annotation (PR #142)

2147. Benzyl alcohol:NAD+ oxidoreductase (r_4180), EC 1.1.1.-
   NAD + benzyl alcohol <-> H+ + NADH + benzaldehyde  (cytoplasm)
   Genes: AAD3 or AAD4 or AAD10 or AAD14 or AAD15 or YPL088W
   Note: added after new annotation (PR #142)

2148. L-proline:tRNA(Pro) ligase (AMP-forming) (r_4187), EC 6.1.1.15
   ATP + L-proline + tRNA(Pro) -> AMP + diphosphate + Pro-tRNA(Pro)  (mitochondrion)
   Genes: AIM10
   Note: added after new annotation (PR #142)

2149. 4a-hydroxytetrahydrobiopterin hydro-lyase (r_4189), EC 4.2.1.96
   4a-Hydroxytetrahydrobiopterin <-> H2O + Dihydrobiopterin  (mitochondrion)
   Genes: MCO14
   Note: added after new annotation (PR #142) | MetaNetX ID curated (PR #220)

2150. superoxide:superoxide oxidoreductase (r_4190), EC 1.15.1.1
   2 H+ + 2 superoxide -> hydrogen peroxide + oxygen  (mitochondrion)
   Genes: SOD2
   Note: added after new annotation (PR #142) | rxnDirection curated (PR #227)

2151. 2-Deoxy-D-glucose 6-phosphate phosphohydrolase (r_4191), EC 3.1.3.68
   H2O + 2-deoxy-D-glucose 6-phosphate <-> phosphate + 2-deoxy-D-glucose  (cytoplasm)
   Genes: DOG2 or DOG1
   Note: added after new annotation (PR #142)

2152. S-Adenosyl-L-methionine:histone-L-lysine N6-methyltransferase (r_4193), EC 2.1.1.43
   S-adenosyl-L-methionine + L-lysine-[histone] <-> H+ + S-adenosyl-L-homocysteine + N6-methyl-L-lysine-[histone]  (nucleus)
   Genes: SET1 or DOT1 or SET2
   Note: added after new annotation (PR #142)

2153. NADH:ferricytochrome-b5 oxidoreductase (r_4196), EC 1.6.2.2
   NADH + 2 Ferricytochrome b5 <-> H+ + 2 Ferrocytochrome b5  (endoplasmic reticulum membrane)
   Genes: CBR1 or PGA3
   Note: added after new annotation (PR #142)

2154. NADH-cytochrome b5 reductase 1 (EC 1.6.2.2) (Microsomal cytochrome b reductase) (P35) (r_4197)
   NADH + 2 Ferricytochrome b5 <-> H+ + NAD + 2 Ferrocytochrome b5  (mitochondrion)
   Genes: CBR1 or MCR1 or PGA3
   Note: added after new annotation (PR #142)

2155. Glutathione S-transferase 1 (EC 2.5.1.18) (GST-I) (r_4199)
   RX + glutathione <-> HX + R-S-glutathione  (endoplasmic reticulum)
   Genes: GTT1
   Note: added after new annotation (PR #142) | MetaNetX ID curated (PR #220)

2156. Glutathione S-transferase omega-like 2 (EC 2.5.1.18) (Extracellular mutant protein 4) (Glutathione-dependent dehydroascorbate reductase) (EC 1.8.5.1) (r_4207)
   RX + glutathione <-> HX + R-S-glutathione  (peroxisome)
   Genes: GTO1
   Note: added after new annotation (PR #142) | MetaNetX ID curated (PR #220)

2157. Glutathione S-transferase omega-like 2 (EC 2.5.1.18) (Extracellular mutant protein 4) (Glutathione-dependent dehydroascorbate reductase) (EC 1.8.5.1) (r_4209)
   2 glutathione + dehydroascorbate <-> glutathione disulfide + ascorbate  (peroxisome)
   Genes: GTO1
   Note: added after new annotation (PR #142) | MetaNetX ID curated (PR #220)

2158. Fe(II):oxygen oxidoreductase; Fe2+:oxygen oxidoreductase (r_4217), EC 1.16.3.1
   4 H+ + 4 iron(2+) + oxygen <-> 2 H2O + 4 iron(3+)  (mitochondrion)
   Genes: YFH1
   Note: added after new annotation (PR #142)

2159. 4-nitrophenyl phosphate phosphohydrolase (r_4220), EC 3.1.3.41
   H2O + 4-nitrophenyl phosphate <-> H+ + phosphate + 4-nitrophenol  (cytoplasm)
   Genes: PHO13
   Note: added after new annotation (PR #142)

2160. ATP:alpha-D-galactose 1-phosphotransferase (r_4222)
   ATP + alpha-D-Galactose -> ADP + alpha-D-galactose 1-phosphate + H+  (cytoplasm)
   Genes: GAL3
   Note: added after new annotation (PR #142)

2161. 3-Hydroxy-2-methylpropanoyl-CoA hydrolase (r_4223), EC 3.1.2.4
   H2O + 3-hydroxy-2-methylpropanoyl-CoA -> CoA + H+ + 3-hydroxy-2-methylpropanoate  (mitochondrion)
   Genes: EHD3
   Note: added after new annotation (PR #142) | rxnDirection curated (PR #227)

2162. Indole-3-acetamide amidohydrolase (r_4228), EC 3.5.1.4
   H2O + (Indol-3-yl)acetamide -> ammonium + indole-3-acetate  (cytoplasm)
   Genes: AMD2
   Note: added after new annotation (PR #142) | rxnDirection curated (PR #227)

2163. Probable amidase (EC 3.5.1.4) (r_4230)
   ammonium + Acrylic acid <-> H2O + Acrylamide  (cytoplasm)
   Genes: AMD2
   Note: added after new annotation (PR #142)

2164. Acylamide aminohydrolase (r_4231), EC 3.5.1.4
   H2O + Benzamide <-> ammonium + Benzoate  (cytoplasm)
   Genes: AMD2
   Note: added after new annotation (PR #142)

2165. Phosphatidylinositol N-acetylglucosaminyltransferase subunit GPI19 (GPI-GlcNAc transferase complex subunit GPI19) (GPI-GnT subunit GPI19) (EC 2.4.1.198) (r_4234)
   UDP-N-acetyl-alpha-D-glucosamine + 1-phosphatidyl-1D-myo-inositol <-> H+ + UDP + G00143  (endoplasmic reticulum)
   Genes: GPI19 and GPI1 and GPI15 and GPI2 and SPT14 and ERI1
   Note: added after new annotation (PR #142)

2166. Alpha-1,3/1,6-mannosyltransferase ALG2 (EC 2.4.1.132) (EC 2.4.1.257) (Asparagine-linked glycosylation protein 2) (GDP-Man:Man(1)GlcNAc(2)-PP-Dol alpha-1,3-mannosyltransferase) (GDP-Man:Man(1)GlcNAc(2)-PP-dolichol mannosyltransferase) (GDP-Man:Man(2)GlcNAc(2)-PP-Dol alpha-1,6-mannosyltransferase) (r_4243)
   GDP-alpha-D-mannose + G00003 <-> H+ + GDP + G00004  (endoplasmic reticulum)
   Genes: ALG2
   Note: added after new annotation (PR #142)

2167. GDP-D-mannose:D-Man-alpha-(1->3)-D-Man-beta-(1->4)-D-GlcNAc-beta-(1->4)-D-GlcNAc-diphosphodolichol alpha-6-mannosyltransferase (r_4244), EC 2.4.1.132, 2.4.1.257
   GDP-alpha-D-mannose + G00004 <-> H+ + GDP + G00005  (endoplasmic reticulum)
   Genes: ALG2
   Note: added after new annotation (PR #142)

2168. GDP-mannose:glycolipid 1,2-alpha-D-mannosyltransferase (r_4310), EC 2.4.1.131
   2 GDP-alpha-D-mannose + G00005 <-> 2 H+ + 2 GDP + G10526  (endoplasmic reticulum)
   Genes: ALG11
   Note: added after new annotation (PR #142)

2169. GDP-mannose:glycolipid 1,2-alpha-D-mannosyltransferase (r_4311), EC 2.4.1.131
   2 GDP-alpha-D-mannose + G10526 <-> 2 H+ + 2 GDP + G00006  (endoplasmic reticulum)
   Genes: ALG11
   Note: added after new annotation (PR #142)

2170. 2-O-(6-phospho-alpha-D-mannosyl)-D-glycerate 6-phosphomannohydrolase (r_4245), EC 3.2.1.24
   H2O + 2-O-(6-phospho-alpha-D-mannosyl)-D-glycerate -> D-mannose 6-phosphate + D-Glycerate  (vacuole)
   Genes: AMS1
   Note: added after new annotation (PR #142) | KEGG ID curated (PR #220)

2171. Alpha-mannosidase (EC 3.2.1.24) (Alpha-D-mannoside mannohydrolase) (r_4246)
   H2O + alpha-D-mannoside -> alpha-D-mannopyranose + non glycosylated sugar acceptor  (vacuole)
   Genes: AMS1
   Note: added after new annotation (PR #142)

2172. CTP:phosphatidate cytidyltransferase (r_4251), EC 2.7.7.41
   CTP + H+ + phosphatidate <-> diphosphate + CDP-diacylglycerol  (mitochondrion)
   Genes: TAM41
   Note: added after new annotation (PR #142) | model.S(606,3616) curated (PR #222)

2173. nitric oxide, NADH2:oxygen oxidoreductase (r_4254), EC 1.14.12.17
   NADH + 2 oxygen + 2 nitric oxide -> H+ + NAD + 2 nitrate  (cytoplasm)
   Genes: YHB1
   Note: added after new annotation (PR #142) | MetaNetX ID curated (PR #220) | KEGG ID curated (PR #220)

2174. nitric oxide, NADPH2:oxygen oxidoreductase (r_4255), EC 1.14.12.17
   NADPH + 2 oxygen + 2 nitric oxide -> H+ + NADP(+) + 2 nitrate  (cytoplasm)
   Genes: YHB1
   Note: added after new annotation (PR #142)

2175. Putative lipoate-protein ligase A (EC 6.3.1.20) (Altered inheritance rate of mitochondria protein 22) (r_4256)
   ATP + H+ + (R)-Lipoate -> diphosphate + Lipoyl-AMP  (cytoplasm)
   Genes: AIM22
   Note: added after new annotation (PR #142)

2176. [lipoyl-carrier protein]-L-lysine:lipoate ligase (AMP-forming) (r_4258), EC 6.3.1.20
   ATP + (R)-Lipoate + Apoprotein -> AMP + diphosphate + Protein N6-(lipoyl)lysine  (cytoplasm)
   Genes: AIM22
   Note: added after new annotation (PR #142)

2177. nucleoside-triphosphate diphosphohydrolase (r_4265), EC 3.6.1.9
   H2O + ribonucleoside 5'-triphosphate -> diphosphate + H+ + ribonucleoside 5'-phosphate  (cytoplasm)
   Genes: HAM1
   Note: added after new annotation (PR #142)

2178. Inosine triphosphate pyrophosphatase (ITPase) (Inosine triphosphatase) (EC 3.6.1.9) (Hydroxylaminopurine sensitivity protein 1) (Non-canonical purine NTP pyrophosphatase) (Non-standard purine NTP pyrophosphatase) (Nucleoside-triphosphate diphosphatase) (Nucleoside-triphosphate pyrophosphatase) (NTPase) (r_4269)
   H2O + 2'-deoxyribonucleoside 5'-triphosphate <-> diphosphate + H+ + 2'-deoxyribonucleoside 5'-phosphate  (cytoplasm)
   Genes: HAM1
   Note: added after new annotation (PR #142)

2179. superoxide:superoxide oxidoreductase (r_4270), EC 1.15.1.1
   2 H+ + 2 superoxide -> hydrogen peroxide + oxygen  (cytoplasm)
   Genes: SOD1
   Note: added after new annotation (PR #142) | rxnDirection curated (PR #227)

2180. O-Succinyl-L-homoserine succinate-lyase (deaminating; 2-oxobutanoate-forming) (r_4274), EC 2.5.1.48
   H2O + O-succinyl-L-homoserine -> 2-oxobutanoate + ammonium + H+ + succinate  (cytoplasm)
   Genes: HSU1 or YML082W
   Note: added after new annotation (PR #142) | rxnDirection curated (PR #227)

2181. acyl-CoA:sn-glycerol-3-phosphate 1-O-acyltransferase (r_4277), EC 2.3.1.51
   Acyl-CoA + 1-acyl-sn-glycerol 3-phosphate <-> CoA + 1,2-diacyl-sn-glycerol 3-phosphate  (endoplasmic reticulum)
   Genes: ICT1 or LOA1
   Note: added after new annotation (PR #142)

2182. diphthine:ammonia ligase (AMP-forming) (r_4278), EC 6.3.1.14
   ammonium + ATP + Peptide diphthine -> AMP + diphosphate + H+ + Peptide diphthamide  (cytoplasm)
   Genes: DPH6
   Note: added after new annotation (PR #142)

2183. 8-oxo-dGTP diphosphohydrolase (r_4279), EC 3.6.1.55
   H2O + 8-oxo-dGTP -> diphosphate + H+ + 8-oxo-dGMP  (peroxisome)
   Genes: PCD1
   Note: added after new annotation (PR #142) | model.S(608,3642) curated (PR #222) | rxnDirection curated (PR #227)

2184. ATP:beta-D-glucose 6-phosphotransferase (r_4284), EC 2.7.1.1
   ATP + beta-D-Glucose -> ADP + H+ + beta-D-Glucose 6-phosphate  (cytoplasm)
   Genes: NGK1
   Note: added after new annotation (PR #142)

2185. ATP:D-glucosamine 6-phosphotransferase (r_4286), EC 2.7.1.1
   ATP + D-Glucosamine -> ADP + alpha-D-glucosamine 6-phosphate + H+  (cytoplasm)
   Genes: NGK1
   Note: added after new annotation (PR #142)

2186. ATP:D-fructose 6-phosphotransferase (r_4287), EC 2.7.1.1
   ATP + beta-D-Fructose -> ADP + H+ + beta-D-Fructose 6-phosphate  (cytoplasm)
   Genes: NGK1
   Note: added after new annotation (PR #142)

2187. 4-aminobutanal:NAD+ 1-oxidoreductase; 4-aminobutyraldehyde:NAD+ oxidoreductase (r_4293), EC 1.2.1.3
   4-aminobutanal + H2O + NAD -> gamma-aminobutyrate + 2 H+ + NADH  (cytoplasm)
   Genes: HFD1
   Note: added after new annotation (PR #142)

2188. 2-Propyn-1-al:NAD+ oxidoreductase (r_4295), EC 1.2.1.3
   H2O + NAD + 2-Propynal <-> 2 H+ + NADH + Propynoate  (cytoplasm)
   Genes: HFD1
   Note: added after new annotation (PR #142)

2189. D-Glucuronolactone:NAD+ oxidoreductase (r_4296), EC 1.2.1.3
   2 H2O + NAD + D-Glucuronolactone -> 3 H+ + NADH + D-Glucarate  (cytoplasm)
   Genes: HFD1
   Note: added after new annotation (PR #142) | rxnDirection curated (PR #227)

2190. 4-Trimethylammoniobutanal:NAD+ 1-oxidoreductase; 4-Trimethylammoniobutanal:NAD+ oxidoreductase (r_4297), EC 1.2.1.3
   H2O + NAD + 4-Trimethylammoniobutanal <-> 2 H+ + NADH + 4-Trimethylammoniobutanoate  (cytoplasm)
   Genes: HFD1
   Note: added after new annotation (PR #142) | model.S(601,3658) curated (PR #222)

2191. (S)-Methylmalonate semialdehyde:NAD+ oxidoreductase (r_4298), EC 1.2.1.3
   H2O + NAD + (S)-Methylmalonate semialdehyde <-> 2 H+ + NADH + Methylmalonate  (cytoplasm)
   Genes: HFD1
   Note: added after new annotation (PR #142)

2192. Imidazole acetaldehyde:NAD+ oxidoreductase (r_4299), EC 1.2.1.3
   H2O + NAD + Imidazole-4-acetaldehyde <-> 2 H+ + NADH + Imidazole-4-acetate  (cytoplasm)
   Genes: HFD1
   Note: added after new annotation (PR #142) | model.S(601,3660) curated (PR #222)

2193. 3alpha,7alpha-Dihydroxy-5beta-cholestan-26-al:NAD+ oxidoreductase (r_4300), EC 1.2.1.3
   H2O + NAD + 3alpha,7alpha-Dihydroxy-5beta-cholestan-26-al <-> 2 H+ + NADH + 3alpha,7alpha-Dihydroxy-5beta-cholestanate  (cytoplasm)
   Genes: HFD1
   Note: added after new annotation (PR #142)